Organism: Mycoplasma pulmonis
Category: Metabolite Pathway / Metabolic
Propagated by homology from SMP0653534

Description:
The metabolism of 1-Acyl-sn-glycero-3-phosphoethanolamine compounds represents a tightly coordinated sequence of biosynthetic and degradative processes that connect lipid metabolism with central carbon pathways such as glycolysis. The pathway typically begins with the formation of glycerol 3-phosphate, generated through the NADPH-dependent reduction of dihydroxyacetone phosphate (DHAP) by glycerol-3-phosphate dehydrogenase, linking the lipid pathway to glycolytic intermediates. This glycerol 3-phosphate then serves as a foundational scaffold for phospholipid biosynthesis. In the first acylation step, glycerol-3-phosphate acyltransferase transfers an acyl group from a corresponding acyl-CoA (such as lauroyl-, myristoyl-, or palmitoyl-CoA) to the sn-1 position, producing a lysophosphatidic acid (LysoPA) species. A second acyl chain, typically unsaturated, is added at the sn-2 position by 1-acylglycerol-3-phosphate O-acyltransferase, forming a fully acylated phosphatidic acid (PA). This PA is then activated by CDP-diglyceride synthetase using cytidine triphosphate (CTP) to yield CDP-diacylglycerol (CDP-DG), a key intermediate in the biosynthesis of phospholipids. Through the action of phosphatidylserine synthase, L-serine is incorporated to form phosphatidylserine (PS), which is subsequently decarboxylated by phosphatidylserine decarboxylase to produce phosphatidylethanolamine (PE). This PE can then undergo N-acylation of its ethanolamine headgroup, catalyzed by phospholipase A1, which transfers an additional acyl group (often saturated) from an acyl-CoA to form 1-Acyl-sn-glycero-3-phosphoethanolamine (N-acyl-PE). At this point, the N-acyl-PE molecule may function as a membrane-associated signaling or structural lipid. However, it can also be routed back into central metabolism. Glycerophosphoryl diester phosphodiesterase hydrolyzes the compound to yield 1-acyl-sn-glycerol 3-phosphate, ethanolamine, and a proton. The liberated ethanolamine is further catabolized by ethanolamine ammonia-lyase, which converts it into acetaldehyde and ammonia. Acetaldehyde is then oxidized by acetaldehyde dehydrogenase in the presence of NAD⁺ and Coenzyme A to form acetyl-CoA, a core metabolic intermediate that feeds directly into the TCA cycle or glycolysis via the acetyl-CoA.

Pathway: 2-Acyl-sn-glycero-3-phosphoglycerol (N-C14:1) metabolism (SMP0682669)